model (segrelab/GEM-atcc27126): Ubiquinone and other terpenoid-quinone biosynthesis
Organism: an organism or community that the file does not name
12 reactions and 13 genes.
The model file names no subsystems; reactions are grouped by the subsystem or pathway that their identifiers have in BiGG, VMH, KEGG or MetaCyc, so a group may be only a fragment of its pathway.

1. L-Tyrosine:2-oxoglutarate aminotransferase, EC 2.6.1.9, 2.6.1.1, 2.6.1.5, 2.6.1.57
   2-Oxoglutarate + L-Tyrosine ⇌ L-Glutamate + p-hydroxyphenylpyruvate  (cytosol)
   Genes: (MASE_RS10500 and MASE_RS09955) or MASE_RS12070

2. 4-Hydroxyphenylpyruvate:oxygen oxidoreductase (hydroxylating,decarboxylating), EC 1.13.11.27
   O2 + p-hydroxyphenylpyruvate → CO2 + Homogentisate  (cytosol)
   Genes: MASE_RS07030

3. chorismate pyruvate-lyase (4-hydroxybenzoate-forming), EC 4.1.3.40
   Chorismate → Pyruvate + 4-Hydroxybenzoate  (cytosol)
   Genes: MASE_RS00340

4. solanesyl-diphosphate:4-hydroxybenzoate nonaprenyltransferase, EC 2.5.1.39
   4-Hydroxybenzoate + Solanesyl diphosphate → PPi + H+ + Nonaprenyl-4-hydroxybenzoate  (cytosol)
   Genes: MASE_RS00345

5. all-trans-octaprenyl-diphosphate:4-hydroxybenzoate 3-octaprenyltransferase, EC 2.5.1.-, 2.5.1.39
   4-Hydroxybenzoate + Farnesylfarnesylgeraniol → PPi + H+ + 3-Octaprenyl-4-hydroxybenzoate  (cytosol)
   Genes: MASE_RS00345

6. 3-octaprenyl-4-hydroxybenzoate carboxy-lyase, EC 4.1.1.-
   H+ + 3-Octaprenyl-4-hydroxybenzoate → CO2 + 2-Octaprenylphenol  (cytosol)
   Genes: MASE_RS16945 or MASE_RS16945

7. rxn03394, EC 1.14.13.-
   NADPH + O2 + H+ + 2-Octaprenylphenol → H2O + NADP + 2-Octaprenyl-6-hydroxyphenol  (cytosol)
   Genes: MASE_RS13870

8. S-adenosyl-L-methionine:3-(all-trans-octaprenyl)benzene-1,2-diol 2-O-methyltransferase, EC 2.1.1.222
   S-Adenosyl-L-methionine + 2-Octaprenyl-6-hydroxyphenol ⇌ S-Adenosyl-homocysteine + H+ + 2-Octaprenyl-6-methoxyphenol  (cytosol)
   Genes: (MASE_RS17745 and MASE_RS10135) or (MASE_RS17745 and MASE_RS10135)

9. 3-demethylubiquinone-9 3-o-methyltransferase, EC 2.1.1.64
   S-Adenosyl-L-methionine + 2-Octaprenyl-3-methyl-5-hydroxy-6-methoxy-1,4-benzoquinone ⇌ S-Adenosyl-homocysteine + H+ + Ubiquinone-8  (cytosol)
   Genes: MASE_RS17745 and MASE_RS10135

10. rxn03396, EC 1.14.13.-
   NADPH + O2 + 2-Octaprenyl-6-methoxyphenol → H2O + NADP + H+ + 2-Octaprenyl-6-methoxy-1,4-benzoquinone  (cytosol)
   Genes: MASE_RS13875

11. 2-octaprenyl-6-methoxy-benzoquinol methylase, EC 2.1.1.201
   S-Adenosyl-L-methionine + 2-Octaprenyl-6-methoxy-1,4-benzoquinone → S-Adenosyl-homocysteine + H+ + 2-Octaprenyl-3-methyl-6-methoxy-1,4-benzoquinone  (cytosol)
   Genes: MASE_RS17020

12. 2-Octaprenyl-3-methyl-6-methoxy-1,4-benzoquinone ,NADPH2:oxygen oxidoreductase, EC 1.14.13.-
   NADPH + O2 + H+ + 2-Octaprenyl-3-methyl-6-methoxy-1,4-benzoquinone → H2O + NADP + 2-Octaprenyl-3-methyl-5-hydroxy-6-methoxy-1,4-benzoquinone  (cytosol)
   Genes: MASE_RS06735